Path2Models BMID000000140907: Tyrosine metabolism
Organism: Pedobacter heparinus (strain ATCC 13125 / DSM 2366 / NCIB 9290)
9 reactions and 11 genes.
The model assigns no subsystems; reactions are grouped by the KEGG pathway of their KEGG reaction, so a group may be only a fragment of its pathway. Arrows are two-way because the pipeline did not curate directions.

reaction | equation | compartment | EC | gene rule | PMID
Succinate-semialdehyde:NAD+ oxidoreductase | 2 H(+) + NADH(2-) + succinate(2-) ⇌ 4-oxobutanoate + H2O + NAD(+) | intracellular | 1.2.1.16, 1.2.1.24 | Phep_2100 | -
Succinate-semialdehyde:NADP+ oxidoreductase | 2 H(+) + succinate(2-) + NADPH ⇌ 4-oxobutanoate + H2O + NADP(+) | intracellular | 1.2.1.16, 1.2.1.79 | Phep_2100 | -
Homogentisate:oxygen 1,2-oxidoreductase (decyclizing) | H(+) + 4-maleylacetoacetate ⇌ homogentisate + dioxygen | intracellular | 1.13.11.5 | Phep_3280 or MetaCyc_GHL9_3316_MONOMER | -
4-Hydroxyphenylpyruvate:oxygen oxidoreductase (hydroxylating,decarboxylating) | CO(2) + homogentisate ⇌ 3-(4-hydroxyphenyl)pyruvate + dioxygen | intracellular | 1.13.11.27 | Phep_3281 or MetaCyc_GHL9_3317_MONOMER | -
L-tyrosine:2-oxoglutarate aminotransferase | 2-oxoglutarate + L-tyrosine zwitterion ⇌ 3-(4-hydroxyphenyl)pyruvate + L-glutamate | intracellular | 2.6.1.1, 2.6.1.5, 2.6.1.57, 2.6.1.9 | Phep_1507 or Phep_2569 or Phep_3193 | -
L-Tyrosine:oxygen oxidoreductase (deaminating) | H(+) + H2O + dioxygen + L-tyrosine zwitterion ⇌ H(+) + NH4(+) + 3-(4-hydroxyphenyl)pyruvate + hydrogen peroxide | intracellular | 1.4.3.2 | Phep_1507 or Phep_2569 or Phep_3193 | -
L-tyrosine:pyruvate aminotransferase | pyruvate + L-tyrosine zwitterion ⇌ 3-(4-hydroxyphenyl)pyruvate + L-alanine zwitterion | intracellular | 2.6.1.58 | Phep_1507 or Phep_2569 or Phep_3193 | -
R04777 | H(+) + CoA + p-Hydroxyphenylacetylglycine ⇌ glycine + 4-Hydroxyphenylacetyl-CoA | intracellular | 2.3.1.- | Phep_2432 | -
4-fumarylacetoacetate fumarylhydrolase | H2O + 4-fumarylacetoacetate(2-) ⇌ H(+) + acetoacetate + fumarate(2-) | intracellular | 3.7.1.2 | MetaCyc_GHL9_893_MONOMER or MetaCyc_GHL9_3313_MONOMER | -

Genes: Phep_3281, MetaCyc_GHL9_3317_MONOMER, Phep_2100, Phep_3280, MetaCyc_GHL9_3316_MONOMER, Phep_1507, Phep_2569, Phep_3193, Phep_2432, MetaCyc_GHL9_893_MONOMER, MetaCyc_GHL9_3313_MONOMER